1629719.0 (lanl/friendlyNets): Riboflavin metabolism
Organism: Clostridiaceae bacterium BRH_c20a
9 reactions and 5 genes.
The model file names no subsystems; reactions are grouped by the subsystem or pathway that their identifiers have in BiGG, VMH, KEGG or MetaCyc, so a group may be only a fragment of its pathway.

1. D-ribulose 5-phosphate formate-lyase (L-3,4-dihydroxybutan-2-one 4-phosphate-forming) (rxn05040_c0), EC 4.1.99.12
   D-Ribulose5-phosphate => Formate + 3-4-dihydroxy-2-butanone4-phosphate + H+  (cytosol)
   Genes: KJS23208.1

2. 5-amino-6-(D-ribitylamino)uracil butanedionetransferase (rxn03080_c0), EC 2.5.1.78
   4--1-D-Ribitylamino-5-aminouracil + 3-4-dihydroxy-2-butanone4-phosphate => 6-7-Dimethyl-8--1-D-ribityllumazine + 2 H2O + Phosphate + H+  (cytosol)
   Genes: KJS23207.1

3. 6,7-Dimethyl-8-(1-D-ribityl)lumazine:6,7-dimethyl-8-(1-D-ribityl)lumazine 2,3-butanediyltransferase (rxn00048_c0), EC 2.5.1.9
   H+ + 2 6-7-Dimethyl-8--1-D-ribityllumazine => Riboflavin + 4--1-D-Ribitylamino-5-aminouracil  (cytosol)
   Genes: KJS23209.1

4. ATP:riboflavin 5'-phosphotransferase (rxn00392_c0), EC 2.7.1.26
   Riboflavin + ATP => FMN + ADP + H+  (cytosol)
   Genes: KJS23444.1

5. ATP:FMN adenylyltransferase (rxn00122_c0), EC 2.7.7.2
   ATP + FMN => PPi + FAD  (cytosol)
   Genes: KJS23444.1

6. GTP 7,8-8,9-dihydrolase (diphosphate-forming) (rxn00300_c0), EC 3.5.4.25
   GTP + 3 H2O => 2,5-Diamino-6-(5'-phosphoribosylamino)-4-pyrimidineone + PPi + Formate + 3 H+  (cytosol)
   Genes: KJS23208.1

7. 2,5-Diamino-6-hydroxy-4-(5-phosphoribosylamino)-pyrimidine 2-aminohydrolase (rxn02475_c0), EC 3.5.4.26
   H2O + H+ + 2,5-Diamino-6-(5'-phosphoribosylamino)-4-pyrimidineone => 5-Amino-6--5-phosphoribosylaminouracil + NH3  (cytosol)
   Genes: KJS23210.1

8. 5-amino-6-(5-phosphoribitylamino)uracil:NADP+ 1'-oxidoreductase (rxn02474_c0), EC 1.1.1.193
   5-Amino-6--5-phosphoribitylaminouracil + NADP <=> NADPH + H+ + 5-Amino-6--5-phosphoribosylaminouracil  (cytosol)
   Genes: KJS23210.1

9. 2,5-diamino-6-ribitylamino-4(3H)-pyrimidinone 5'-phosphate deaminase (rxn10506_c0), EC 3.5.4.-
   2,5-diamino-6-ribitylamino-4(3H)-pyrimidinone 5'-phosphate + H2O + H+ => NH3 + 5-Amino-6--5-phosphoribitylaminouracil  (cytosol)
   Genes: KJS23210.1